ethylene glycol degradation in an organism or community that the file does not name
Subsystem of GCA_001314995.1 (dienerlab/2026_strain_course), a genome-scale metabolic model of an organism or community that the file does not name. It holds 6 reactions and 1 gene.

- NAD + 1,2-Ethanediol <-> H+ + NADH + Glycolaldehyde in the cytosol. 1,2-Ethanediol:NAD+ oxidoreductase (EC 1.1.1.77), encoded by CP012938_1_3824.
- H2O + NAD + Glycolaldehyde <-> 2 H+ + NADH + Glycolate in the cytosol. glycolaldehyde:NAD+ oxidoreductase (EC 1.2.1.21), no gene assigned.
- NAD + 1,2-Propanediol <-> H+ + NADH + L-Lactaldehyde in the cytosol. Propane-1,2-diol:NAD+ oxidoreductase (EC 1.1.1.77), encoded by CP012938_1_3824.
- H2O + NAD + L-Lactaldehyde -> 2 H+ + NADH + L-Lactate in the cytosol. (S)-lactaldehyde:NAD+ oxidoreductase (EC 1.2.1.21), no gene assigned.
- NAD + (2S)-propane-1,2-diol <-> H+ + NADH + L-Lactaldehyde in the cytosol. (S)-Propane-1,2-diol:NAD+ oxidoreductase (EC 1.1.1.77), encoded by CP012938_1_3824.
- NAD + (R)-1,2-Propanediol <-> H+ + NADH + D-Lactaldehyde in the cytosol. (R)-Propane-1,2-diol:NAD+ oxidoreductase (EC 1.1.1.77), encoded by CP012938_1_3824.